One subsystem of The Consensus Genome-Scale Metabolic Model of Yeast (hongzhonglu/Unified_Yeast_GEMs_Database), a genome-scale metabolic model of Saccharomyces cerevisiae S288C: 8 reactions and 15 genes.

- 10,11-epoxy-3-geranylgeranylindole -> emindole-SB in the cytoplasm. MNXR113707, encoded by Aspergillus_nidulans@Seq_2954 or Neurospora_crassa@Seq_4236 or Botrytis_cinerea@Seq_5552.
- H+ + NADPH + oxygen + emindole-SB -> H2O + NADP(+) + 14,15-epoxyemindole-SB in the cytoplasm. "emindole-SB,DPH:oxygen oxidoreductase (14,15-epoxidizing)" (EC 1.14.13.-), encoded by Sclerotinia_sclerotiorum@Seq_1940 or Aspergillus_nidulans@Seq_3704 or Fusarium_graminearum@Seq_8871 or Aspergillus_nidulans@Seq_2420 or Fusarium_graminearum@Seq_5913 or Botrytis_cinerea@Seq_1703 or Fusarium_graminearum@Seq_10570 or Fusarium_graminearum@Seq_4598.
- 14,15-epoxyemindole-SB -> paspaline in the cytoplasm. MNXR113708, encoded by Aspergillus_nidulans@Seq_2954 or Neurospora_crassa@Seq_4236 or Botrytis_cinerea@Seq_5552.
- 2 H+ + 2 NADPH + 2 oxygen + paspaline -> 3 H2O + 2 NADP(+) + Paspaline B in the cytoplasm. "paspaline,DPH:oxygen oxidoreductase" (EC 1.14.13.-), encoded by Aspergillus_nidulans@Seq_6622.
- NADPH + oxygen + Paspaline B -> formate + H2O + NADP(+) + 12-Demethyl-11,12-dehydropaspaline in the cytoplasm. "paspaline-B,DPH:oxygen oxidoreductase" (EC 1.14.13.-), encoded by Aspergillus_nidulans@Seq_6622.
- H+ + NADPH + oxygen + 12-Demethyl-11,12-dehydropaspaline -> H2O + NADP(+) + beta-10-hydroxy-12-demethyl-11,12-dehydropaspaline in the cytoplasm. MNXR113710 (EC 1.14.13.-), encoded by Aspergillus_nidulans@Seq_6622.
- H+ + NADPH + oxygen + beta-10-hydroxy-12-demethyl-11,12-dehydropaspaline -> 2 H2O + NADP(+) + 13-desoxypaxilline in the cytoplasm. MNXR113711 (EC 1.14.13.-), encoded by Aspergillus_nidulans@Seq_6622 or Aspergillus_nidulans@Seq_67 or Botrytis_cinerea@Seq_14243.
- H+ + NADPH + oxygen + 13-desoxypaxilline -> 2 H2O + NADP(+) + paspalicine in the cytoplasm. MNXR113714, encoded by Fusarium_graminearum@Seq_8050.

Subsystem: Indole diterpene alkaloid biosynthesis